Transport, Inner Membrane in an organism or community that the file does not name (part 1 of 2)
Subsystem of R. opacus PD630 (LBLQMM/RhodococcusGSM), a genome-scale metabolic model of an organism or community that the file does not name. It holds 224 reactions and 183 genes.
The model file names no subsystems; reactions are grouped by the subsystem or pathway that their identifiers have in BiGG, VMH, KEGG or MetaCyc, so a group may be only a fragment of its pathway.

1. 1,2 diacylglycerol transport via flipping (periplasm to cytoplasm, n-C12:0) (12DGR120tipp)
   1,2-Diacyl-sn-glycerol (didodecanoyl, n-C12:0) [periplasm] => 1,2-Diacyl-sn-glycerol (didodecanoyl, n-C12:0) [cytosol]

2. 1,2 diacylglycerol transport via flipping (periplasm to cytoplasm, n-C14:0) (12DGR140tipp)
   1,2-Diacyl-sn-glycerol (ditetradecanoyl, n-C14:0) [periplasm] => 1,2-Diacyl-sn-glycerol (ditetradecanoyl, n-C14:0) [cytosol]

3. 1,2 diacylglycerol transport via flipping (periplasm to cytoplasm, n-C14:1) (12DGR141tipp)
   1,2-Diacyl-sn-glycerol (ditetradec-7-enoyl, n-C14:1) [periplasm] => 1,2-Diacyl-sn-glycerol (ditetradec-7-enoyl, n-C14:1) [cytosol]

4. 1,2 diacylglycerol transport via flipping (periplasm to cytoplasm, n-C16:1) (12DGR161tipp)
   1,2-Diacyl-sn-glycerol (dihexadec-9-enoyl, n-C16:1) [periplasm] => 1,2-Diacyl-sn-glycerol (dihexadec-9-enoyl, n-C16:1) [cytosol]

5. 1,2 diacylglycerol transport via flipping (periplasm to cytoplasm, n-C18:0) (12DGR180tipp)
   1,2-Diacyl-sn-glycerol (dioctadecanoyl, n-C18:0) [periplasm] => 1,2-Diacyl-sn-glycerol (dioctadecanoyl, n-C18:0) [cytosol]

6. 1,2 diacylglycerol transport via flipping (periplasm to cytoplasm, n-C18:1) (12DGR181tipp)
   1,2-Diacyl-sn-glycerol (dioctadec-11-enoyl, n-C18:1) [periplasm] => 1,2-Diacyl-sn-glycerol (dioctadec-11-enoyl, n-C18:1) [cytosol]

7. (S)-Propane-1,2-diol facilitated transport (periplasm) (12PPDStpp)
   (S)-Propane-1,2-diol [periplasm] <=> (S)-Propane-1,2-diol [cytosol]
   Genes: WP_187300246.1

8. 1,4-alpha-D-glucan transport via ABC system (periplasm) (14GLUCANabcpp)
   ATP [cytosol] + H2O [cytosol] + 1,4-alpha-D-glucan [periplasm] => 1,4-alpha-D-glucan [cytosol] + ADP [cytosol] + H+ [cytosol] + Phosphate [cytosol]
   Genes: (WP_005248578.1 and WP_025432775.1) or (WP_005248578.1 and WP_025433613.1) or (WP_005249637.1 and WP_025432775.1)

9. 2-Acyl-sn-glycero-3-phosphoethanolamine (n-C12:0) transporter via facilitated diffusion (periplasm) (2AGPE120tipp)
   2-Acyl-sn-glycero-3-phosphoethanolamine (n-C12:0) [periplasm] => 2-Acyl-sn-glycero-3-phosphoethanolamine (n-C12:0) [cytosol]

10. 2-Acyl-sn-glycero-3-phosphoethanolamine (n-C14:0) transporter via facilitated diffusion (periplasm) (2AGPE140tipp)
   2-Acyl-sn-glycero-3-phosphoethanolamine (n-C14:0) [periplasm] => 2-Acyl-sn-glycero-3-phosphoethanolamine (n-C14:0) [cytosol]

11. 2-Acyl-sn-glycero-3-phosphoethanolamine (n-C14:1) transporter via facilitated diffusion (periplasm) (2AGPE141tipp)
   2-Acyl-sn-glycero-3-phosphoethanolamine (n-C14:1) [periplasm] => 2-Acyl-sn-glycero-3-phosphoethanolamine (n-C14:1) [cytosol]

12. 2-Acyl-sn-glycero-3-phosphoethanolamine (n-C16:1) transporter via facilitated diffusion (periplasm) (2AGPE161tipp)
   2-Acyl-sn-glycero-3-phosphoethanolamine (n-C16:1) [periplasm] => 2-Acyl-sn-glycero-3-phosphoethanolamine (n-C16:1) [cytosol]

13. 2-Acyl-sn-glycero-3-phosphoethanolamine (n-C18:0) transporter via facilitated diffusion (periplasm) (2AGPE180tipp)
   2-Acyl-sn-glycero-3-phosphoethanolamine (n-C18:0) [periplasm] => 2-Acyl-sn-glycero-3-phosphoethanolamine (n-C18:0) [cytosol]

14. 2-Acyl-sn-glycero-3-phosphoethanolamine (n-C18:1) transporter via facilitated diffusion (periplasm) (2AGPE181tipp)
   2-Acyl-sn-glycero-3-phosphoethanolamine (n-C18:1) [periplasm] => 2-Acyl-sn-glycero-3-phosphoethanolamine (n-C18:1) [cytosol]

15. 2-Acyl-sn-glycero-3-phosphoglycerol (n-C12:0) transporter via facilitated diffusion (periplasm) (2AGPG120tipp)
   2-Acyl-sn-glycero-3-phosphoglycerol (n-C12:0) [periplasm] => 2-Acyl-sn-glycero-3-phosphoglycerol (n-C12:0) [cytosol]

16. 2-Acyl-sn-glycero-3-phosphoglycerol (n-C14:0) transporter via facilitated diffusion (periplasm) (2AGPG140tipp)
   2-Acyl-sn-glycero-3-phosphoglycerol (n-C14:0) [periplasm] => 2-Acyl-sn-glycero-3-phosphoglycerol (n-C14:0) [cytosol]

17. 2-Acyl-sn-glycero-3-phosphoglycerol (n-C14:1) transporter via facilitated diffusion (periplasm) (2AGPG141tipp)
   2-Acyl-sn-glycero-3-phosphoglycerol (n-C14:1) [periplasm] => 2-Acyl-sn-glycero-3-phosphoglycerol (n-C14:1) [cytosol]

18. 2-Acyl-sn-glycero-3-phosphoglycerol (n-C16:0) transporter via facilitated diffusion (periplasm) (2AGPG160tipp)
   2-Acyl-sn-glycero-3-phosphoglycerol (n-C16:0) [periplasm] => 2-Acyl-sn-glycero-3-phosphoglycerol (n-C16:0) [cytosol]

19. 2-Acyl-sn-glycero-3-phosphoglycerol (n-C16:1) transporter via facilitated diffusion (periplasm) (2AGPG161tipp)
   2-Acyl-sn-glycero-3-phosphoglycerol (n-C16:1) [periplasm] => 2-Acyl-sn-glycero-3-phosphoglycerol (n-C16:1) [cytosol]

20. 2-Acyl-sn-glycero-3-phosphoglycerol (n-C18:0) transporter via facilitated diffusion (periplasm) (2AGPG180tipp)
   2-Acyl-sn-glycero-3-phosphoglycerol (n-C18:0) [periplasm] => 2-Acyl-sn-glycero-3-phosphoglycerol (n-C18:0) [cytosol]

21. 2-Acyl-sn-glycero-3-phosphoglycerol (n-C18:1) transporter via facilitated diffusion (periplasm) (2AGPG181tipp)
   2-Acyl-sn-glycero-3-phosphoglycerol (n-C18:1) [periplasm] => 2-Acyl-sn-glycero-3-phosphoglycerol (n-C18:1) [cytosol]

22. 2DHGLCNkt tpp (2DHGLCNkt_tpp)
   H+ [periplasm] + 2-Dehydro-D-gluconate [periplasm] => H+ [cytosol] + 2-Dehydro-D-gluconate [cytosol]
   Genes: WP_005246696.1

23. 3,4DHBZ1t LPAREN pp RPAREN (3_4DHBZ1t_pp)
   H+ [periplasm] + 3,4-Dihydroxybenzoate [periplasm] <=> H+ [cytosol] + 3,4-Dihydroxybenzoate [cytosol]
   Genes: WP_080578199.1

24. DHCINM transport via diffusion   periplasm (34DHCINMtpp)
   3,4-Dihydroxy-trans-cinnamate [periplasm] <=> 3,4-Dihydroxy-trans-cinnamate [cytosol]

25. H+/Isovalerate symport (periplasm) (3MBt2pp)
   H+ [periplasm] + 3-Methylbutanoic acid [periplasm] => H+ [cytosol] + 3-Methylbutanoic acid [cytosol]
   Genes: WP_005243991.1

26. Na+/Isovalerate symport (periplasm) (3MBt4pp)
   Sodium [periplasm] + 3-Methylbutanoic acid [periplasm] => Sodium [cytosol] + 3-Methylbutanoic acid [cytosol]
   Genes: WP_005243991.1

27. 3OXOADPt LPAREN pp RPAREN (3OXOADPt_pp)
   H+ [periplasm] + 3-Oxoadipate [periplasm] <=> H+ [cytosol] + 3-Oxoadipate [cytosol]
   Genes: WP_005241413.1

28. 4-hydroxybenzoaldehyde transport in via proton symport  (periplasm) (4HBALDt2pp)
   H+ [periplasm] + 4-Hydroxybenzaldehyde [periplasm] => H+ [cytosol] + 4-Hydroxybenzaldehyde [cytosol]

29. 4 hydroxyphenylacetate transport in via proton symport periplasm (4HOXPACt2pp)
   H+ [periplasm] + 4-Hydroxyphenylacetate [periplasm] => H+ [cytosol] + 4-Hydroxyphenylacetate [cytosol]
   Genes: WP_005242497.1 or WP_005243329.1 or WP_005248143.1 or WP_025432012.1 or WP_025433549.1

30. Acetoacetate transport via proton symport  (periplasm) (ACACt2pp)
   Acetoacetate [periplasm] + H+ [periplasm] <=> Acetoacetate [cytosol] + H+ [cytosol]
   Genes: WP_005251827.1

31. N-Acetyl-D-glucosamine transport via PEP:Pyr PTS  (periplasm) (ACGAptspp)
   Phosphoenolpyruvate [cytosol] + N-Acetyl-D-glucosamine [periplasm] => N-Acetyl-D-glucosamine 6-phosphate [cytosol] + Pyruvate [cytosol]
   Genes: WP_005252852.1 or (WP_005252852.1 and WP_005252854.1) or (WP_005252854.1 and WP_025432990.1) or (WP_005252852.1 and WP_005252854.1 and WP_025432990.1)

32. Pyruvate reversible transport via proton symport (periplasm) (PYRt2rpp)
   H+ [periplasm] + Pyruvate [periplasm] <=> H+ [cytosol] + Pyruvate [cytosol]
   Genes: WP_005243991.1

33. O-Acetyl-L-serine export via facilitated transport (ACSERtpp)
   O-Acetyl-L-serine [cytosol] => O-Acetyl-L-serine [periplasm]
   Genes: WP_025431693.1

34. Acetate reversible transport via proton symport (periplasm) (ACt2rpp)
   Acetate [periplasm] + H+ [periplasm] <=> Acetate [cytosol] + H+ [cytosol]
   Genes: WP_005243991.1 or WP_005244433.1

35. Na+/Acetate symport (periplasm) (ACt4pp)
   Acetate [periplasm] + Sodium [periplasm] <=> Acetate [cytosol] + Sodium [cytosol]
   Genes: WP_005243991.1 or WP_025433374.1

36. Adenosine transport in via proton symport (periplasm) (ADNt2pp)
   Adenosine [periplasm] + H+ [periplasm] <=> Adenosine [cytosol] + H+ [cytosol]
   Genes: WP_143767469.1

37. 2-oxoglutarate reversible transport via symport (periplasm) (AKGt2rpp)
   2-Oxoglutarate [periplasm] + H+ [periplasm] <=> 2-Oxoglutarate [cytosol] + H+ [cytosol]
   Genes: WP_005241413.1 or WP_005251525.1

38. L-alanine transport via ABC system (periplasm) (ALAabcpp)
   ATP [cytosol] + H2O [cytosol] + L-Alanine [periplasm] => ADP [cytosol] + L-Alanine [cytosol] + H+ [cytosol] + Phosphate [cytosol]
   Genes: (WP_005244316.1 and WP_005244318.1) or (WP_005244318.1 and WP_005244465.1) or (WP_005244316.1 and WP_005244318.1 and WP_005244465.1) or (WP_005247450.1 and WP_005247455.1 and WP_005247457.1 and WP_025432851.1 and WP_025432852.1)

39. D-alanyl-D-alanine (DalaDala) transport via ABC system (periplasm) (ALAALAabcpp)
   ATP [cytosol] + H2O [cytosol] + D-Alanyl-D-alanine [periplasm] => ADP [cytosol] + D-Alanyl-D-alanine [cytosol] + H+ [cytosol] + Phosphate [cytosol]
   Genes: (WP_005237762.1 and WP_005237763.1 and WP_025433508.1) or (WP_005237762.1 and WP_005237763.1 and WP_005248477.1 and WP_025433508.1) or (WP_005237762.1 and WP_005237763.1 and WP_025433508.1 and WP_050983264.1) or (WP_005243362.1 and WP_005252471.1 and WP_025432082.1 and WP_050983264.1) or (WP_005243362.1 and WP_005252471.1 and WP_025432082.1 and WP_143767516.1) or (WP_005252471.1 and WP_025432082.1 and WP_050983264.1 and WP_143767516.1) or (WP_005237762.1 and WP_005237763.1 and WP_005248477.1 and WP_025431616.1 and WP_025433508.1) or (WP_005243362.1 and WP_005252471.1 and WP_025432082.1 and WP_050983264.1 and WP_143767516.1)

40. L-alanine transport in via proton symport (periplasm) (ALAt2pp)
   L-Alanine [periplasm] + H+ [periplasm] => L-Alanine [cytosol] + H+ [cytosol]
   Genes: WP_005251594.1

41. Allantoin transport in via proton symport (periplasm) (ALLTNt2rpp)
   Allantoin [periplasm] + H+ [periplasm] <=> Allantoin [cytosol] + H+ [cytosol]
   Genes: WP_005244837.1

42. L-asparagine reversible transport via proton symport (periplasm) (ASNt2rpp)
   L-Asparagine [periplasm] + H+ [periplasm] <=> L-Asparagine [cytosol] + H+ [cytosol]
   Genes: WP_005244919.1

43. Arsenite transporter via sodium antiport (periplasm) (ASO3t4pp)
   Arsenite [cytosol] + Sodium [periplasm] => Sodium [cytosol] + Arsenite [periplasm]
   Genes: WP_005249897.1

44. Arsenite efflux via ATP hydrolysis (periplasm) (ASO3t8pp), EC 3.6.3.16
   Arsenite [cytosol] + ATP [cytosol] + H2O [cytosol] => ADP [cytosol] + H+ [cytosol] + Phosphate [cytosol] + Arsenite [periplasm]
   Genes: WP_025432904.1

45. L-aspartate transport via ABC system (periplasm) (ASPabcpp), EC 3.6.3.21
   ATP [cytosol] + H2O [cytosol] + L-Aspartate [periplasm] => ADP [cytosol] + L-Aspartate [cytosol] + H+ [cytosol] + Phosphate [cytosol]
   Genes: WP_025432387.1 or WP_025433433.1 or (WP_005251655.1 and WP_025432387.1)

46. Aspartate transport via proton symport (2 H) (periplasm) (ASPt2_2pp)
   L-Aspartate [periplasm] + 2 H+ [periplasm] => L-Aspartate [cytosol] + 2 H+ [cytosol]
   Genes: WP_005244433.1 or WP_005251008.1

47. L-aspartate transport in via proton symport (periplasm) (ASPt2pp)
   L-Aspartate [periplasm] + H+ [periplasm] => L-Aspartate [cytosol] + H+ [cytosol]
   Genes: WP_005252416.1 or WP_025433399.1

48. Beta-alanine transport in via proton symport (periplasm) (BALAt2pp)
   Beta-Alanine [periplasm] + H+ [periplasm] => Beta-Alanine [cytosol] + H+ [cytosol]
   Genes: WP_005251594.1

49. Bicarbonate transport via ABC system (periplasm) (BCT1_syn)
   ATP [cytosol] + H2O [cytosol] + Bicarbonate [periplasm] => ADP [cytosol] + H+ [cytosol] + Bicarbonate [cytosol] + Phosphate [cytosol]
   Genes: WP_005248551.1 and WP_025433347.1

50. Butanesulfonate transport via ABC system (periplasm) (BUTSO3abcpp)
   ATP [cytosol] + H2O [cytosol] + Butanesulfonate [periplasm] => ADP [cytosol] + Butanesulfonate [cytosol] + H+ [cytosol] + Phosphate [cytosol]
   Genes: WP_005240904.1 or WP_025433455.1 or (WP_005240904.1 and WP_005244169.1) or (WP_005240904.1 and WP_025432639.1) or (WP_005240905.1 and WP_005244194.1) or (WP_005244174.1 and WP_025432639.1) or (WP_005250729.1 and WP_025432411.1) or (WP_005250729.1 and WP_025433347.1) or (WP_005250729.1 and WP_143767463.1) or (WP_005252777.1 and WP_025432411.1) or (WP_005252777.1 and WP_025433347.1) or (WP_005252777.1 and WP_143767463.1) or (WP_005240904.1 and WP_005244174.1 and WP_025432639.1) or (WP_005240904.1 and WP_005246633.1 and WP_025432639.1) or (WP_005240904.1 and WP_005250729.1 and WP_025432411.1) or (WP_005244176.1 and WP_005246633.1 and WP_025432639.1)

51. Butyrate transport via proton symport, reversible (periplasm) (BUTt2rpp)
   Butyrate (n-C4:0) [periplasm] + H+ [periplasm] <=> Butyrate (n-C4:0) [cytosol] + H+ [cytosol]
   Genes: WP_005243991.1 or WP_005251827.1

52. Butyrate transport via sodium symport (periplasm) (BUTt4pp)
   Butyrate (n-C4:0) [periplasm] + Sodium [periplasm] => Butyrate (n-C4:0) [cytosol] + Sodium [cytosol]
   Genes: WP_005243991.1

53. Benzoate transport in via proton symport (periplasm) (BZt1pp)
   H+ [periplasm] + Benzoate [periplasm] => H+ [cytosol] + Benzoate [cytosol]
   Genes: WP_005244433.1 or WP_085990806.1

54. Calcium transport via ABC system (periplasm) (CA2abcpp), EC 3.6.3, 3.6.3.8
   ATP [cytosol] + H2O [cytosol] + Calcium [periplasm] => ADP [cytosol] + Calcium [cytosol] + H+ [cytosol] + Phosphate [cytosol]
   Genes: WP_025431926.1

55. L-Cysteinylglycine (Cys-Gly) transport via ABC system (periplasm) (CGLYabcpp)
   ATP [cytosol] + H2O [cytosol] + Cys-Gly [periplasm] => ADP [cytosol] + Cys-Gly [cytosol] + H+ [cytosol] + Phosphate [cytosol]
   Genes: (WP_005237762.1 and WP_005237763.1 and WP_025433508.1) or (WP_005237762.1 and WP_005237763.1 and WP_005248477.1 and WP_025433508.1) or (WP_005237762.1 and WP_005237763.1 and WP_025433508.1 and WP_050983264.1) or (WP_005237762.1 and WP_005237763.1 and WP_005248477.1 and WP_025431616.1 and WP_025433508.1)

56. Choline transport via ABC system (periplasm) (CHLabcpp)
   ATP [cytosol] + H2O [cytosol] + Choline [periplasm] => ADP [cytosol] + Choline [cytosol] + H+ [cytosol] + Phosphate [cytosol]
   Genes: WP_005244444.1 or (WP_005247765.1 and WP_005247768.1) or (WP_005247765.1 and WP_005247766.1 and WP_005247768.1)

57. CITt kt (CITt_kt)
   Citrate [periplasm] + H+ [periplasm] => Citrate [cytosol] + H+ [cytosol]
   Genes: WP_005244287.1 or WP_025431984.1

58. CO2 transporter via diffusion (periplasm) (CO2tpp)
   CO2 [periplasm] <=> CO2 [cytosol]
   Genes: none (spontaneous)

59. Conyferyl alcohol transport via diffusion   periplasm (CONFRLtpp)
   Coniferol [periplasm] <=> Coniferol [cytosol]

60. L-carnitine transport via ABC system (periplasm) (CRNabcpp)
   ATP [cytosol] + H2O [cytosol] + L-Carnitine [periplasm] => ADP [cytosol] + L-Carnitine [cytosol] + H+ [cytosol] + Phosphate [cytosol]
   Genes: (WP_005247765.1 and WP_005247768.1) or (WP_005247765.1 and WP_005247766.1 and WP_005247768.1)

61. L-carnitine outward transport (H+ antiport) (CRNt2rpp)
   L-Carnitine [periplasm] + H+ [periplasm] <=> L-Carnitine [cytosol] + H+ [cytosol]
   Genes: WP_005261289.1

62. D-carnitine outward transport (H+ antiport) (CRNDt2rpp)
   D-Carnitine [periplasm] + H+ [periplasm] <=> D-Carnitine [cytosol] + H+ [cytosol]
   Genes: WP_005261289.1

63. Crotonobetaine transport via ABC system (periplasm) (CTBTabcpp)
   ATP [cytosol] + H2O [cytosol] + Crotonobetaine [periplasm] => ADP [cytosol] + Crotonobetaine [cytosol] + H+ [cytosol] + Phosphate [cytosol]

64. Cronobetaine outward transport (H+ antiport) (CTBTt2rpp)
   Crotonobetaine [periplasm] + H+ [periplasm] <=> Crotonobetaine [cytosol] + H+ [cytosol]
   Genes: WP_005261289.1

65. Copper transport via ABC system (periplasm) (CUabcpp), EC 3.6.3.4
   ATP [cytosol] + H2O [cytosol] + Cu2+ [periplasm] => ADP [cytosol] + Cu2+ [cytosol] + H+ [cytosol] + Phosphate [cytosol]
   Genes: WP_005244870.1 and WP_025433261.1

66. Cytidine transport in via proton symport (periplasm) (CYTDt2pp)
   Cytidine [periplasm] + H+ [periplasm] <=> Cytidine [cytosol] + H+ [cytosol]
   Genes: WP_143767469.1

67. Deoxyadenosine transport in via proton symport (periplasm) (DADNt2pp)
   Deoxyadenosine [periplasm] + H+ [periplasm] => Deoxyadenosine [cytosol] + H+ [cytosol]
   Genes: WP_143767469.1

68. D-alanine transport in via proton symport (periplasm) (DALAt2pp)
   D-Alanine [periplasm] + H+ [periplasm] => D-Alanine [cytosol] + H+ [cytosol]
   Genes: WP_005251594.1

69. Deoxycytidine transport in via proton symport (periplasm) (DCYTt2pp)
   Deoxycytidine [periplasm] + H+ [periplasm] => Deoxycytidine [cytosol] + H+ [cytosol]
   Genes: WP_143767469.1

70. Deoxyguanosine transport in via proton symport (periplasm) (DGSNt2pp)
   Deoxyguanosine [periplasm] + H+ [periplasm] => Deoxyguanosine [cytosol] + H+ [cytosol]
   Genes: WP_143767469.1

71. Deoxyinosine transport in via proton symport (periplasm) (DINSt2pp)
   Deoxyinosine [periplasm] + H+ [periplasm] => Deoxyinosine [cytosol] + H+ [cytosol]
   Genes: WP_143767469.1

72. D-lactate transport via proton symport (periplasm) (D_LACt2pp)
   H+ [periplasm] + D-Lactate [periplasm] <=> H+ [cytosol] + D-Lactate [cytosol]
   Genes: WP_025432372.1

73. D-serine transport in via proton symport (periplasm) (DSERt2pp)
   H+ [periplasm] + D-Serine [periplasm] => H+ [cytosol] + D-Serine [cytosol]
   Genes: WP_005251594.1

74. Deoxyuridine transport in via proton symport (periplasm) (DURIt2pp)
   Deoxyuridine [periplasm] + H+ [periplasm] => Deoxyuridine [cytosol] + H+ [cytosol]
   Genes: WP_143767469.1

75. Ethanesulfonate transport via ABC system (periplasm) (ETHSO3abcpp)
   ATP [cytosol] + H2O [cytosol] + Ethanesulfonate [periplasm] => ADP [cytosol] + Ethanesulfonate [cytosol] + H+ [cytosol] + Phosphate [cytosol]
   Genes: WP_005240904.1 or WP_025433455.1 or (WP_005240904.1 and WP_005244169.1) or (WP_005240904.1 and WP_025432639.1) or (WP_005240905.1 and WP_005244194.1) or (WP_005244174.1 and WP_025432639.1) or (WP_005240904.1 and WP_005244174.1 and WP_025432639.1) or (WP_005240904.1 and WP_005246633.1 and WP_025432639.1) or (WP_005240904.1 and WP_005250729.1 and WP_025432411.1) or (WP_005244176.1 and WP_005246633.1 and WP_025432639.1) or (WP_005246626.1 and WP_005246633.1 and WP_025432639.1)

76. Iron (II) transport via ABC system (GTP) (periplasm) (FE2Gabcpp)
   GTP [cytosol] + H2O [cytosol] + Fe2+ [periplasm] => Fe2+ [cytosol] + GDP [cytosol] + H+ [cytosol] + Phosphate [cytosol]
   Genes: WP_005240762.1

77. Iron (III) transport via ABC system (GTP) (periplasm) (FE3Gabcpp)
   GTP [cytosol] + H2O [cytosol] + Fe3+ [periplasm] => Fe3+ [cytosol] + GDP [cytosol] + H+ [cytosol] + Phosphate [cytosol]
   Genes: WP_005240762.1

78. Enterochelin transport2 via ABC system periplasm (FEENTER2tpp)
   ATP [cytosol] + Enterochelin [cytosol] + H2O [cytosol] => ADP [cytosol] + H+ [cytosol] + Phosphate [cytosol] + Enterochelin [periplasm]
   Genes: WP_005244164.1

79. Enterochelin transport (secretion) (FEENTERtpp)
   Enterochelin [cytosol] + H+ [periplasm] => H+ [cytosol] + Enterochelin [periplasm]
   Genes: WP_025433202.1

80. Fructose transport via PEP:Pyr PTS (f6p generating) (periplasm) (FRUpts2pp)
   Phosphoenolpyruvate [cytosol] + D-Fructose [periplasm] => D-Fructose 6-phosphate [cytosol] + Pyruvate [cytosol]
   Genes: WP_025432990.1

81. D-fructose transport via PEP:Pyr PTS (periplasm) (FRUptspp)
   Phosphoenolpyruvate [cytosol] + D-Fructose [periplasm] => D-Fructose 1-phosphate [cytosol] + Pyruvate [cytosol]
   Genes: WP_025432391.1 or (WP_025432391.1 and WP_025432990.1)

82. Fumarate transport via proton symport (2 H) (periplasm) (FUMt2_2pp)
   Fumarate [periplasm] + 2 H+ [periplasm] => Fumarate [cytosol] + 2 H+ [cytosol]
   Genes: WP_005244433.1 or WP_005251008.1

83. Sn-glycerol-3-phosphoethanolamine transport via ABC system (periplasm) (G3PEabcpp)
   ATP [cytosol] + H2O [cytosol] + Sn-Glycero-3-phosphoethanolamine [periplasm] => ADP [cytosol] + Sn-Glycero-3-phosphoethanolamine [cytosol] + H+ [cytosol] + Phosphate [cytosol]
   Genes: WP_005249635.1 or WP_005250166.1 or WP_025432775.1 or (WP_005238763.1 and WP_025432775.1) or (WP_025432775.1 and WP_025432776.1)

84. Sn-glycerol-3-phosphoglycerol transport via ABC system (periplasm) (G3PGabcpp)
   ATP [cytosol] + H2O [cytosol] + Glycerophosphoglycerol [periplasm] => ADP [cytosol] + Glycerophosphoglycerol [cytosol] + H+ [cytosol] + Phosphate [cytosol]
   Genes: WP_005249635.1 or WP_005250166.1 or WP_025432775.1 or (WP_005238763.1 and WP_025432775.1) or (WP_025432775.1 and WP_025432776.1)

85. D-galactose transport via ABC system (periplasm) (GALabcpp), EC 3.6.3.17
   ATP [cytosol] + H2O [cytosol] + D-Galactose [periplasm] => ADP [cytosol] + D-Galactose [cytosol] + H+ [cytosol] + Phosphate [cytosol]
   Genes: WP_005243514.1 or WP_005244464.1 or WP_025433359.1 or WP_025433360.1 or (WP_005244464.1 and WP_025433360.1) or (WP_005250502.1 and WP_025433360.1)

86. L-galactonate transport via proton symport (periplasm) (GALCTNLt2pp)
   L-Galactonate [periplasm] + H+ [periplasm] => L-Galactonate [cytosol] + H+ [cytosol]
   Genes: WP_005242497.1

87. D-galactonate transport via proton symport (periplasm) (GALCTNt2pp)
   D-Galactonate [periplasm] + H+ [periplasm] => D-Galactonate [cytosol] + H+ [cytosol]
   Genes: WP_025432978.1

88. D-galactarte transport via proton symport, reversible (periplasm) (GALCTt2rpp)
   D-Galactarate [periplasm] + H+ [periplasm] <=> D-Galactarate [cytosol] + H+ [cytosol]
   Genes: WP_005243363.1 or WP_005243916.1

89. D-galacturonate transport via proton symport, reversible (periplasm) (GALURt2rpp)
   D-Galacturonate [periplasm] + H+ [periplasm] <=> D-Galacturonate [cytosol] + H+ [cytosol]
   Genes: WP_025431577.1

90. D-glucose transport via ABC system (periplasm) (GLCabcpp), EC 3.6.3.17
   ATP [cytosol] + H2O [cytosol] + D-Glucose [periplasm] => ADP [cytosol] + D-Glucose [cytosol] + H+ [cytosol] + Phosphate [cytosol]
   Genes: WP_005243514.1 or WP_025433359.1 or (WP_025432067.1 and WP_025432775.1)

91. D-gluconate transport via proton symport, reversible (periplasm) (GLCNt2rpp)
   D-Gluconate [periplasm] + H+ [periplasm] <=> D-Gluconate [cytosol] + H+ [cytosol]
   Genes: WP_005248982.1 or WP_005251223.1 or WP_005251408.1

92. D-glucose transport via PEP:Pyr PTS (periplasm) (GLCptspp)
   Phosphoenolpyruvate [cytosol] + D-Glucose [periplasm] => D-Glucose 6-phosphate [cytosol] + Pyruvate [cytosol]
   Genes: WP_005252852.1 or WP_025432990.1 or (WP_005252852.1 and WP_005252854.1) or (WP_005252852.1 and WP_025432990.1) or (WP_005252852.1 and WP_005252854.1 and WP_025432990.1)

93. D-glucarate transport via proton symport, reversible (periplasm) (GLCRt2rpp)
   D-Glucarate [periplasm] + H+ [periplasm] <=> D-Glucarate [cytosol] + H+ [cytosol]
   Genes: WP_005243363.1 or WP_005243916.1

94. D-glucose transport in via proton symport (periplasm) (GLCt2pp)
   D-Glucose [periplasm] + H+ [periplasm] => D-Glucose [cytosol] + H+ [cytosol]
   Genes: WP_005251404.1

95. D-glucuronate transport via proton symport, reversible (periplasm) (GLCURt2rpp)
   D-Glucuronate [periplasm] + H+ [periplasm] <=> D-Glucuronate [cytosol] + H+ [cytosol]
   Genes: WP_025431577.1

96. L-glutamine transport via ABC system (periplasm) (GLNabcpp), EC 3.6.3.21
   ATP [cytosol] + H2O [cytosol] + L-Glutamine [periplasm] => ADP [cytosol] + L-Glutamine [cytosol] + H+ [cytosol] + Phosphate [cytosol]
   Genes: (WP_005255435.1 and WP_164709508.1) or (WP_005243810.1 and WP_005245035.1 and WP_164709508.1) or (WP_005243810.1 and WP_005245035.1 and WP_179443303.1) or (WP_005245035.1 and WP_005247432.1 and WP_164709508.1) or (WP_005247450.1 and WP_005247455.1 and WP_005247457.1 and WP_025432851.1 and WP_025432852.1)

97. L-glutamate transport via ABC system (periplasm) (GLUabcpp), EC 3.6.3.21
   ATP [cytosol] + H2O [cytosol] + L-Glutamate [periplasm] => ADP [cytosol] + L-Glutamate [cytosol] + H+ [cytosol] + Phosphate [cytosol]
   Genes: WP_025432387.1 or WP_025433433.1 or (WP_005251655.1 and WP_025432387.1)

98. 4-aminobutyrate/glutamate antiport (periplasm) (GLUABUTt7pp)
   4-Aminobutanoate [cytosol] + L-Glutamate [periplasm] <=> L-Glutamate [cytosol] + 4-Aminobutanoate [periplasm]
   Genes: WP_037182248.1

99. 4-aminobutyrate transport in via proton symport (periplasm) (ABUTt2pp)
   4-Aminobutanoate [periplasm] + H+ [periplasm] => 4-Aminobutanoate [cytosol] + H+ [cytosol]
   Genes: WP_005239220.1 or WP_005251210.1

100. L-glutamate transport via proton symport, reversible (periplasm) (GLUt2rpp)
   L-Glutamate [periplasm] + H+ [periplasm] <=> L-Glutamate [cytosol] + H+ [cytosol]
   Genes: WP_005252416.1 or WP_025433399.1

101. Glycine betaine transport via ABC system (periplasm) (GLYBabcpp)
   ATP [cytosol] + H2O [cytosol] + Glycine betaine [periplasm] => ADP [cytosol] + Glycine betaine [cytosol] + H+ [cytosol] + Phosphate [cytosol]
   Genes: WP_005244444.1 or WP_025432505.1 or (WP_005247765.1 and WP_005247768.1) or (WP_005247765.1 and WP_005247766.1 and WP_005247768.1)

102. Glycine betaine transport via proton symport (periplasm) (GLYBt2pp)
   Glycine betaine [periplasm] + H+ [periplasm] => Glycine betaine [cytosol] + H+ [cytosol]
   Genes: WP_005261289.1

103. Sn-Glycerol 3-phosphate transport via ABC system (periplasm) (GLYC3Pabcpp), EC 3.6.3.20
   ATP [cytosol] + H2O [cytosol] + Glycerol 3-phosphate [periplasm] => ADP [cytosol] + Glycerol 3-phosphate [cytosol] + H+ [cytosol] + Phosphate [cytosol]
   Genes: WP_005249635.1 or WP_005250166.1 or WP_025432775.1 or (WP_005238763.1 and WP_025432775.1) or (WP_025432775.1 and WP_025432776.1)

104. D-glycerate transport via proton symport, reversible (periplasm) (GLYCAt2rpp)
   (R)-Glycerate [periplasm] + H+ [periplasm] <=> (R)-Glycerate [cytosol] + H+ [cytosol]
   Genes: WP_005243363.1 or WP_005243916.1

105. Glycolate transport via proton symport, reversible (periplasm) (GLYCLTt2rpp)
   Glycolate [periplasm] + H+ [periplasm] <=> Glycolate [cytosol] + H+ [cytosol]
   Genes: WP_025432372.1

106. Glycolate transport via sodium symport (periplasm) (GLYCLTt4pp)
   Glycolate [periplasm] + Sodium [periplasm] => Glycolate [cytosol] + Sodium [cytosol]
   Genes: WP_025433374.1

107. Glycine transport in via proton symport (periplasm) (GLYt2pp)
   Glycine [periplasm] + H+ [periplasm] => Glycine [cytosol] + H+ [cytosol]
   Genes: WP_005251594.1

108. Guanosine transport in via proton symport (periplasm) (GSNt2pp)
   Guanosine [periplasm] + H+ [periplasm] => Guanosine [cytosol] + H+ [cytosol]
   Genes: WP_143767469.1

109. H2O transport via diffusion (periplasm) (H2Otpp)
   H2O [periplasm] <=> H2O [cytosol]
   Genes: WP_025432932.1 (can also be spontaneous)

110. 3-hydroxycinnamic acid transport via proton symport, reversible (periplasm) (HCINNMt2rpp)
   3-hydroxycinnamic acid [periplasm] + H+ [periplasm] <=> 3-hydroxycinnamic acid [cytosol] + H+ [cytosol]
   Genes: WP_005237868.1

111. Hexanoate transport via proton symport, reversible (periplasm) (HEXt2rpp)
   H+ [periplasm] + Hexanoate (n-C6:0) [periplasm] <=> H+ [cytosol] + Hexanoate (n-C6:0) [cytosol]
   Genes: WP_005251827.1

112. L-histidine transport via ABC system (periplasm) (HISabcpp), EC 3.6.3.21
   ATP [cytosol] + H2O [cytosol] + L-Histidine [periplasm] => ADP [cytosol] + H+ [cytosol] + L-Histidine [cytosol] + Phosphate [cytosol]
   Genes: WP_025432387.1 or WP_179443303.1 or (WP_005247430.1 and WP_179443303.1) or (WP_005255435.1 and WP_164709508.1) or (WP_005247450.1 and WP_005247455.1 and WP_005247457.1 and WP_025432851.1 and WP_025432852.1)

113. L-histidine reversible transport via proton symport (periplasm) (HISt2rpp)
   H+ [periplasm] + L-Histidine [periplasm] <=> H+ [cytosol] + L-Histidine [cytosol]

114. H+/K+ gastric/non-gastric P-ATPase and ABC ATPase (periplasm) (HKtpp), EC 3.6.3.10, 3.6.3.12
   ATP [cytosol] + H2O [cytosol] + Potassium [periplasm] => ADP [cytosol] + Potassium [cytosol] + Phosphate [cytosol] + H+ [periplasm]
   Genes: WP_005247909.1 and WP_025432918.1

115. 3-(3-hydroxyphenyl)propionate transport via proton symport, reversible (periplasm) (HPPPNt2rpp)
   3-(3-hydroxy-phenyl)propionate [periplasm] + H+ [periplasm] <=> 3-(3-hydroxy-phenyl)propionate [cytosol] + H+ [cytosol]
   Genes: WP_005237868.1

116. ICITt kt (ICITt_kt)
   H+ [periplasm] + Isocitrate [periplasm] <=> H+ [cytosol] + Isocitrate [cytosol]
   Genes: WP_005244287.1 or WP_025431984.1

117. L-isoleucine transport via ABC system (periplasm) (ILEabcpp)
   ATP [cytosol] + H2O [cytosol] + L-Isoleucine [periplasm] => ADP [cytosol] + H+ [cytosol] + L-Isoleucine [cytosol] + Phosphate [cytosol]
   Genes: WP_025432387.1 or (WP_005244316.1 and WP_005244318.1) or (WP_005244318.1 and WP_005244465.1) or (WP_005251836.1 and WP_025431853.1) or (WP_005244312.1 and WP_005244316.1 and WP_005244465.1) or (WP_005244316.1 and WP_005244318.1 and WP_005244465.1) or (WP_005244314.1 and WP_005244316.1 and WP_005244318.1 and WP_025431853.1)

118. L-isoleucine reversible transport via proton symport (periplasm) (ILEt2rpp)
   H+ [periplasm] + L-Isoleucine [periplasm] <=> H+ [cytosol] + L-Isoleucine [cytosol]

119. Inosine transport in via proton symport (periplasm) (INSt2pp)
   H+ [periplasm] + Inosine [periplasm] <=> H+ [cytosol] + Inosine [cytosol]
   Genes: WP_143767469.1

120. Isethionate transport via ABC system (periplasm) (ISETACabcpp)
   ATP [cytosol] + H2O [cytosol] + Isethionic acid [periplasm] => ADP [cytosol] + H+ [cytosol] + Isethionic acid [cytosol] + Phosphate [cytosol]
   Genes: WP_005240904.1 or WP_025433455.1 or (WP_005240904.1 and WP_005244169.1) or (WP_005240904.1 and WP_025432639.1) or (WP_005240905.1 and WP_005244194.1) or (WP_005244174.1 and WP_025432639.1) or (WP_005250729.1 and WP_025432411.1) or (WP_005250729.1 and WP_025433347.1) or (WP_005250729.1 and WP_143767463.1) or (WP_005252777.1 and WP_025432411.1) or (WP_005252777.1 and WP_025433347.1) or (WP_005252777.1 and WP_143767463.1) or (WP_005240904.1 and WP_005244174.1 and WP_025432639.1) or (WP_005240904.1 and WP_005246633.1 and WP_025432639.1) or (WP_005240904.1 and WP_005250729.1 and WP_025432411.1) or (WP_005244176.1 and WP_005246633.1 and WP_025432639.1) or (WP_005246626.1 and WP_005246633.1 and WP_025432639.1)